One subsystem of 1465490.0 (lanl/friendlyNets), a genome-scale metabolic model of Parafilimonas terrae: 3 reactions and 12 genes.
The model file names no subsystems; reactions are grouped by the subsystem or pathway that their identifiers have in BiGG, VMH, KEGG or MetaCyc, so a group may be only a fragment of its pathway.

1. sn-Glycero-3-phosphocholine glycerophosphohydrolase, EC 3.1.4.2, 3.1.4.46
   Glycerophosphocholine + H2O => Choline + H+ + Glycerol-3-phosphate  (cytosol)
   Genes: MBE7203019.1 or MBE7204607.1 or MBE7204584.1

2. sn-Glycero-3-phosphoethanolamine glycerophosphohydrolase, EC 3.1.4.2, 3.1.4.46
   H2O + Glycerophosphoethanolamine => H+ + Glycerol-3-phosphate + Aminoethanol  (cytosol)
   Genes: MBE7203019.1 or MBE7204607.1 or MBE7204584.1

3. ethanolamine ammonia-lyase (acetaldehyde-forming), EC 4.3.1.7
   Aminoethanol => Acetaldehyde + NH3  (cytosol)
   Genes: MBE7201916.1 or MBE7204102.1 or MBE7202893.1 or MBE7204438.1 or MBE7201917.1 or MBE7202894.1 or MBE7199845.1 or MBE7204103.1 or MBE7204439.1

Genes: MBE7201916.1, MBE7204102.1, MBE7202893.1, MBE7204438.1, MBE7201917.1, MBE7202894.1, MBE7199845.1, MBE7204103.1, MBE7204439.1, MBE7203019.1, MBE7204607.1, MBE7204584.1

Subsystem: Glycerophospholipid metabolism